Path2Models BMID000000140957: C5-Branched dibasic acid metabolism
Organism: Saccharopolyspora erythraea (strain NRRL 23338)
5 reactions and 19 genes.
The model assigns no subsystems; reactions are grouped by the KEGG pathway of their KEGG reaction, so a group may be only a fragment of its pathway. Arrows are two-way because the pipeline did not curate directions.

reaction | equation | compartment | EC | gene rule | PMID
R03898 | H2O + citraconate(2-) <-> D-erythro-3-methylmalate(2-) | intracellular | 4.2.1.35 | leuD [SACE_6143] or leuC [SACE_6144] | -
(2R,3S)-3-methylmalate:NAD+ oxidoreductase | NADH(2-) + CO(2) + 2-oxobutanoate <-> D-erythro-3-methylmalate(2-) + NAD(+) | intracellular | 1.1.1.85, 1.1.1.n5 | SACE_RS15480 [SACE_3196] or SACE_RS29540 [SACE_6154] | -
(R)-2-Methylmalate hydro-lyase | H2O + citraconate(2-) <-> D-citramalate(2-) | intracellular | 4.2.1.35 | leuD [SACE_6143] or leuC [SACE_6144] | -
pyruvate:pyruvate acetaldehydetransferase (decarboxylating) | H(+) + 2 pyruvate <-> CO(2) + 2-acetyllactate | intracellular | 2.2.1.6, 4.1.3.18 | SACE_RS02970 [SACE_0604] or SACE_RS16795 [SACE_3465] or SACE_RS18950 [SACE_3908] or SACE_RS22135 [SACE_4565] or SACE_RS26995 [SACE_5632] or ilvN [SACE_6158] or SACE_RS29565 [SACE_6159] or MetaCyc_GD36_200602_MONOMER or MetaCyc_GD36_203421_MONOMER or MetaCyc_GD36_204517_MONOMER or MetaCyc_GD36_205507_MONOMER or MetaCyc_GD36_206023_MONOMER or MetaCyc_GD36_206024_MONOMER | -
Itaconate:CoA ligase (ADP-forming) | CoA + itaconate(2-) + ATP <-> itaconyl-CoA(5-) + ADP + phosphate | intracellular | 6.2.1.5 | sucD [SACE_6668] or sucC [SACE_6669] | -

Genes: leuD, leuC, SACE_RS15480, SACE_RS29540, SACE_RS02970, SACE_RS16795, SACE_RS18950, SACE_RS22135, SACE_RS26995, ilvN, SACE_RS29565, MetaCyc_GD36_200602_MONOMER, MetaCyc_GD36_203421_MONOMER, MetaCyc_GD36_204517_MONOMER, MetaCyc_GD36_205507_MONOMER, MetaCyc_GD36_206023_MONOMER, MetaCyc_GD36_206024_MONOMER, sucD, sucC